Heme synthesis in Blautia nov ERR2230064
Subsystem of AGORA2 Blautia nov ERR2230064, a genome-scale metabolic model of Blautia nov ERR2230064, version 2.01. It holds 5 reactions and 5 genes.

1. Coproporphyrinogen Oxidase (O2 Required) (CPPPGO), EC 1.3.3.3
   Coproporphyrinogen III + 2 H+ + O2 => 2 CO2 + 2 H2O + Protoporphyrinogen IX  (cytosol)
   Genes: ERR2230064.contigs.RAST.CDS.438

2. glutamate-1-semialdehyde aminotransferase (G1SAT), EC 5.4.3.8
   L-Glutamate 1-semialdehyde <=> 5-Amino-4-oxopentanoate  (cytosol)
   Genes: ERR2230064.contigs.RAST.CDS.3065

3. Porphobilinogen Synthase (PPBNGS), EC 4.2.1.24
   2 5-Amino-4-oxopentanoate => 2 H2O + H+ + Porphobilinogen  (cytosol)
   Genes: ERR2230064.contigs.RAST.CDS.3064

4. Hydroxymethylbilane Synthase (HMBS), EC 2.5.1.61, 4.3.1.8
   H2O + 4 Porphobilinogen => Hydroxymethylbilane + 4 Ammonium  (cytosol)
   Genes: ERR2230064.contigs.RAST.CDS.3062

5. Uroporphyrinogen-Iii Synthase (UPP3S), EC 4.2.1.75
   Hydroxymethylbilane => H2O + Uroporphyrinogen III  (cytosol)
   Genes: ERR2230064.contigs.RAST.CDS.3063

Genes: ERR2230064.contigs.RAST.CDS.438, ERR2230064.contigs.RAST.CDS.3065, ERR2230064.contigs.RAST.CDS.3062, ERR2230064.contigs.RAST.CDS.3064, ERR2230064.contigs.RAST.CDS.3063